Pyrimidine catabolism in Staphylococcus epidermidis ERR2221338
Subsystem of AGORA2 Staphylococcus epidermidis ERR2221338, a genome-scale metabolic model of Staphylococcus epidermidis ERR2221338, version 2.01. It holds 6 reactions and 5 genes.

reaction | equation | compartment | EC | gene rule | PMID
DCMP Deaminase | dCMP + H2O + H+ <=> dUMP + Ammonium | cytosol | 3.5.4.12 | ERR2221338.contigs.RAST.CDS.2371 | -
Deoxycytidine Deaminase | Deoxycytidine + H2O + H+ => Deoxyuridine + Ammonium | cytosol | 3.5.4.5 | ERR2221338.contigs.RAST.CDS.2351 | -
DUTP Diphosphatase | dUTP + H2O => dUMP + H+ + Diphosphate | cytosol | 3.6.1.-, 3.6.1.23, 3.6.1.9 | ERR2221338.contigs.RAST.CDS.449 or ERR2221338.contigs.RAST.CDS.840 | -
Cytidine Deaminase | Cytidine + H2O + H+ => Ammonium + Uridine | cytosol | 3.5.4.5 | ERR2221338.contigs.RAST.CDS.2351 | -
Pyrimidine-Nucleoside Phosphorylase (Uracil) | phosphate + Uridine <=> alpha-D-Ribose 1-phosphate + uracil | cytosol | 2.4.2.2, 2.4.2.3 | ERR2221338.contigs.RAST.CDS.335 | -
pyrimidine nucleoside phosphorylase cytosine | cytosine + alpha-D-Ribose 1-phosphate <=> Cytidine + phosphate | cytosol | 2.4.2.2 | ERR2221338.contigs.RAST.CDS.335 | -

Genes: ERR2221338.contigs.RAST.CDS.2351, ERR2221338.contigs.RAST.CDS.2371, ERR2221338.contigs.RAST.CDS.449, ERR2221338.contigs.RAST.CDS.840, ERR2221338.contigs.RAST.CDS.335